One subsystem of wasV1nowV2 (SystemsBioinformatics/cbmpy), a genome-scale metabolic model of Escherichia coli str. K-12 substr. MG1655: 125 reactions and 107 genes.
The model file names no subsystems; reactions are grouped by the subsystem or pathway that their identifiers have in BiGG, VMH, KEGG or MetaCyc, so a group may be only a fragment of its pathway.

- chorismate + L-Glutamine → 4-amino-4-deoxychorismate + L-Glutamate in the cytosol. _4-amino-4-deoxychorismate synthase (EC 2.6.1.85), encoded by pabA [b3360] and pabB [b1812].
- 4-amino-4-deoxychorismate → 4-Aminobenzoate + H+ + Pyruvate in the cytosol. _4-aminobenzoate synthase (EC 4.1.3.38), encoded by pabC [b1096].
- 4-Aminobenzoate + 6-hydroxymethyl-dihydropterin pyrophosphate → Dihydropteroate + H+ + Diphosphate in the cytosol. dihydropteroate synthase (EC 2.5.1.15), encoded by folP [b3177].
- ATP + Dihydropteroate + L-Glutamate → ADP + 7,8-Dihydrofolate + Phosphate in the cytosol. dihydrofolate synthase (EC 6.3.2.12, 6.3.2.17), encoded by folC [b2315].
- 7,8-Dihydrofolate + H+ + Nicotinamide adenine dinucleotide phosphate - reduced ⇌ Nicotinamide adenine dinucleotide phosphate + 5,6,7,8-Tetrahydrofolate in the cytosol. dihydrofolate reductase (EC 1.5.1.3), encoded by folA [b0048].
- Glyceraldehyde 3-phosphate + H+ + Pyruvate → CO2 + 1-deoxy-D-xylulose 5-phosphate in the cytosol. _1-deoxy-D-xylulose 5-phosphate synthase (EC 2.2.1.7), encoded by dxs [b0420].
- ATP + L-Cysteine + 1-deoxy-D-xylulose 5-phosphate + L-Tyrosine → 4-Hydroxy-benzyl alcohol + 4-Methyl-5-(2-phosphoethyl)-thiazole + L-Alanine + AMP + CO2 + H+ + H2O + Diphosphate in the cytosol. thiazole phosphate synthesis, encoded by thiG [b3991] and thiH [b3990] and thiS [b4407] and thiI [b0423] and thiF [b3992] and iscS [b2530].
- 2-Methyl-4-amino-5-hydroxymethylpyrimidine diphosphate + 4-Methyl-5-(2-phosphoethyl)-thiazole + H+ → Diphosphate + Thiamin monophosphate in the cytosol. thiamine-phosphate diphosphorylase (EC 2.5.1.3), encoded by thiE [b3993].
- L-Alanine + Pyridoxal 5'-phosphate → Pyridoxamine 5'-phosphate + Pyruvate in the cytosol. alanine transaminase, encoded by glyA [b2551].
- H2O + O2 + Pyridoxamine 5'-phosphate → Hydrogen peroxide + Ammonium + Pyridoxal 5'-phosphate in the cytosol. pyridoxamine 5'-phosphate oxidase (EC 1.4.3.5), encoded by pdxH [b1638].
- H2O + Pyridoxal 5'-phosphate → Phosphate + Pyridoxal in the cytosol. Pyridoxal 5-phosphate phosphatase (EC 3.1.3.74), encoded by unknown gene.
- ATP + Pyridoxal → ADP + H+ + Pyridoxal 5'-phosphate in the cytosol. pyridoxal kinase (EC 2.7.1.35), encoded by pdxY [b1636] or pdxK [b2418].
- D-Alanine + Pyridoxal 5'-phosphate → Pyridoxamine 5'-phosphate + Pyruvate in the cytosol. D-alanine transaminase, encoded by glyA [b2551].
- H2O + Pyridoxamine 5'-phosphate → Phosphate + Pyridoxamine in the cytosol. hypothetical enyme (EC 3.1.3.74), encoded by unknown gene.
- ATP + Pyridoxamine → ADP + H+ + Pyridoxamine 5'-phosphate in the cytosol. pyridoxamine kinase (EC 2.7.1.35), encoded by pdxK [b2418].
- L-Alanine + H+ + Pimeloyl-CoA ⇌ 8-Amino-7-oxononanoate + CO2 + Coenzyme A in the cytosol. _8-amino-7-oxononanoate synthase (EC 2.3.1.47), encoded by bioF [b0776].
- 8-Amino-7-oxononanoate + S-Adenosyl-L-methionine ⇌ S-Adenosyl-4-methylthio-2-oxobutanoate + 7,8-Diaminononanoate in the cytosol. adenosylmethionine-8-amino-7-oxononanoate transaminase (EC 2.6.1.62), encoded by bioA [b0774].
- L-Cysteine + Dethiobiotin ⇌ L-Alanine + Biotin + 2 H+ in the cytosol. biotin synthase (ala-L producing), encoded by bioB [b0775].
- 1-deoxy-D-xylulose 5-phosphate + Nicotinamide adenine dinucleotide + O-Phospho-4-hydroxy-L-threonine → CO2 + H+ + 2 H2O + Nicotinamide adenine dinucleotide - reduced + Pyridoxine 5'-phosphate + Phosphate in the cytosol. Pyridoxine 5'-phosphate synthase, encoded by pdxJ [b2564] and pdxA [b0052].
- H2O + Pyridoxine 5'-phosphate → Phosphate + Pyridoxine in the cytosol. Pyridoxine 5-phosphate phosphatase (EC 3.1.3.74), encoded by unknown gene.
- ATP + Pyridoxine → ADP + H+ + Pyridoxine 5'-phosphate in the cytosol. pyridoxine kinase (EC 2.7.1.35), encoded by pdxK [b2418].
- 1-deoxy-D-xylulose 5-phosphate + H+ + Nicotinamide adenine dinucleotide phosphate - reduced → 2-C-methyl-D-erythritol 4-phosphate + Nicotinamide adenine dinucleotide phosphate in the cytosol. _1-deoxy-D-xylulose reductoisomerase (EC 1.1.1.267), encoded by dxr [b0173].
- 2-C-methyl-D-erythritol 4-phosphate + CTP + H+ → 4-(cytidine 5'-diphospho)-2-C-methyl-D-erythritol + Diphosphate in the cytosol. _2-C-methyl-D-erythritol 4-phosphate cytidylyltransferase (EC 2.7.7.60), encoded by ispD [b2747].
- 4-(cytidine 5'-diphospho)-2-C-methyl-D-erythritol + ATP → 2-phospho-4-(cytidine 5'-diphospho)-2-C-methyl-D-erythritol + ADP + H+ in the cytosol. _4-(cytidine 5'-diphospho)-2-C-methyl-D-erythritol kinase (EC 2.7.1.148), encoded by ispE [b1208].
- 2-phospho-4-(cytidine 5'-diphospho)-2-C-methyl-D-erythritol → 2-C-methyl-D-erythritol 2,4-cyclodiphosphate + CMP in the cytosol. _2-C-methyl-D-erythritol 2,4-cyclodiphosphate synthase (EC 4.6.1.12), encoded by ispF [b2746].
- ATP + L-Glutamate + tRNA (Glu) → AMP + L-Glutamyl-tRNA(Glu) + Diphosphate in the cytosol. Glutamyl-tRNA synthetase (EC 6.1.1, 6.1.1.17, 6.1.1.24), encoded by gltX [b2400].
- L-Glutamyl-tRNA(Glu) + H+ + Nicotinamide adenine dinucleotide phosphate - reduced → L-Glutamate 1-semialdehyde + Nicotinamide adenine dinucleotide phosphate + tRNA (Glu) in the cytosol. glutamyl-tRNA reductase (EC 1.2.1.70), encoded by hemA [b1210].
- ATP + L-Cysteine + L-Glutamate → ADP + gamma-L-Glutamyl-L-cysteine + H+ + Phosphate in the cytosol. gamma-glutamylcysteine synthetase (EC 6.3.2.2), encoded by gshA [b2688].
- ATP + gamma-L-Glutamyl-L-cysteine + Glycine → ADP + Reduced glutathione + H+ + Phosphate in the cytosol. glutathione synthetase (EC 6.3.2.3), encoded by gshB [b2947].
- Oxidized glutathione + H+ + Nicotinamide adenine dinucleotide phosphate - reduced ⇌ 2 Reduced glutathione + Nicotinamide adenine dinucleotide phosphate in the cytosol. glutathione oxidoreductase (EC 1.8.1.7), encoded by gor [b3500].
- L-Glutamate + 2-Oxo-3-hydroxy-4-phosphobutanoate ⇌ 2-Oxoglutarate + O-Phospho-4-hydroxy-L-threonine in the cytosol. O-Phospho-4-hydroxy-L-threonine:2-oxoglutarate aminotransferase (EC 2.6.1.52), encoded by serC [b0907].
- 2-Oxoglutarate + H+ + Thiamine diphosphate → CO2 + Succinate semialdehyde-thiamin diphosphate anion in the cytosol. _2-oxoglutarate decarboxylase (EC 4.1.1.71), encoded by menD [b2264].
- Isochorismate + Succinate semialdehyde-thiamin diphosphate anion → 2-Succinyl-6-hydroxy-2,4-cyclohexadiene-1-carboxylate + Pyruvate + Thiamine diphosphate in the cytosol. _2-succinyl-6-hydroxy-2,4-cyclohexadiene 1-carboxylate synthase, encoded by menD [b2264].
- 2-Succinyl-6-hydroxy-2,4-cyclohexadiene-1-carboxylate → H2O + o-Succinylbenzoate in the cytosol. O-succinylbenzoate-CoA synthase (EC 4.2.1.113), encoded by menC [b2261].
- ATP + Coenzyme A + o-Succinylbenzoate → AMP + Diphosphate + O-Succinylbenzoyl-CoA in the cytosol. o-succinylbenzoate-CoA ligase (EC 6.2.1.26), encoded by menE [b2260].
- O-Succinylbenzoyl-CoA → Coenzyme A + 1,4-Dihydroxy-2-naphthoate in the cytosol. naphthoate synthase (EC 4.1.3.36), encoded by menB [b2262].
- 1,4-Dihydroxy-2-naphthoate + all-trans-Octaprenyl diphosphate → 2-Demethylmenaquinone 8 + CO2 + H+ + Diphosphate in the cytosol. _1,4-dihydroxy-2-naphthoate octaprenyltransferase, encoded by menA [b3930].
- 2-Demethylmenaquinone 8 + S-Adenosyl-L-methionine → S-Adenosyl-L-homocysteine + H+ + Menaquinone 8 in the cytosol. S-adenosylmethione:2-demethylmenaquinone methyltransferase, encoded by rraA [b3929].
- L-Aspartate + Menaquinone 8 → Iminoaspartate + Menaquinol 8 in the cytosol. L-aspartate oxidase, encoded by nadB [b2574].
- Dihydroxyacetone phosphate + Iminoaspartate → H+ + 2 H2O + Phosphate + Quinolinate in the cytosol. quinolinate synthase (EC 2.5.1.72), encoded by nadA [b0750].
- 2 H+ + 5-Phospho-alpha-D-ribose 1-diphosphate + Quinolinate → CO2 + Nicotinate D-ribonucleotide + Diphosphate in the cytosol. nicotinate-nucleotide diphosphorylase (carboxylating) (EC 2.4.2.19), encoded by nadC [b0109].
- 5,6-Dimethylbenzimidazole + Nicotinate D-ribonucleotide → N1-(5-Phospho-alpha-D-ribosyl)-5,6-dimethylbenzimidazole + H+ + Nicotinate in the cytosol. Nicotinate-nucleotide dimethylbenzimidazole phosphoribosyltransferase (EC 2.4.2.21), encoded by cobT [b1991].
- N1-(5-Phospho-alpha-D-ribosyl)-5,6-dimethylbenzimidazole + H2O → Phosphate + N1-(alpha-D-ribosyl)-5,6-dimethylbenzimidazole in the cytosol. alpha-ribazole 5-phosphate phosphatase (EC 3.1.3.73), encoded by cobC [b0638].
- Adenosine-GDP-cobinamide + N1-(alpha-D-ribosyl)-5,6-dimethylbenzimidazole → Adenosylcobalamin + GMP + H+ in the cytosol. Adenosylcobalamin 5'-phosphate synthase (EC 2.7.8.26), encoded by cobS [b1992].
- ATP + Cob(I)alamin + H2O ⇌ Adenosylcobalamin + Phosphate + Diphosphate in the cytosol. cob(I)alamin adenosyltransferase (EC 2.5.1.17), encoded by btuR [b1270].
- ATP + H2O + Nicotinate + 5-Phospho-alpha-D-ribose 1-diphosphate → ADP + Nicotinate D-ribonucleotide + Phosphate + Diphosphate in the cytosol. nicotinic acid mononucleotide pyrophosphorylase (EC 6.3.4.21), encoded by pncB [b0931].
- H2O + O-Phospho-4-hydroxy-L-threonine → 4-Hydroxy-L-threonine + Phosphate in the cytosol. _4-Hydroxy-L-threonine synthase (EC 4.2.3, 4.2.3.1), encoded by thrC [b0004].
- chorismate → 4-Hydroxybenzoate + Pyruvate in the cytosol. Chorismate pyruvate lyase (EC 4.1.3.40), encoded by ubiC [b4039].
- 4-Hydroxybenzoate + all-trans-Octaprenyl diphosphate → 3-Octaprenyl-4-hydroxybenzoate + Diphosphate in the cytosol. Hydroxybenzoate octaprenyltransferase (EC 2.5.1.39), encoded by ubiA [b4040].
- 3-Octaprenyl-4-hydroxybenzoate + H+ → 2-Octaprenylphenol + CO2 in the cytosol. Octaprenyl-hydroxybenzoate decarboxylase (EC 4.1.1.98), encoded by ubiD [b3843] or ubiX [b2311].
- 2-Octaprenylphenol + 0.5 O2 → 2-Octaprenyl-6-hydroxyphenol in the cytosol. _2-Octaprenylphenol hydroxylase, encoded by ubiB [b3835].
- 2-Octaprenyl-6-hydroxyphenol + S-Adenosyl-L-methionine → 2-Octaprenyl-6-methoxyphenol + S-Adenosyl-L-homocysteine + H+ in the cytosol. _2-octaprenyl-6-hydroxyphenol methylase (EC 2.1.1.222), encoded by ubiG [b2232].
- 2-Octaprenyl-6-methoxyphenol + 0.5 O2 → 2-Octaprenyl-6-methoxy-1,4-benzoquinol in the cytosol. _2-octaprenyl-6-methoxyphenol hydroxylase, encoded by ubiH [b2907].
- 2-Octaprenyl-6-methoxy-1,4-benzoquinol + S-Adenosyl-L-methionine → 2-Octaprenyl-3-methyl-6-methoxy- 1,4-benzoquinol + S-Adenosyl-L-homocysteine + H+ in the cytosol. _2-Octaprenyl-6-methoxy-benzoquinol methylase (EC 2.1.1.201), encoded by ubiE [b3833].
- 2-Octaprenyl-3-methyl-6-methoxy- 1,4-benzoquinol + 0.5 O2 → 2-Octaprenyl-3-methyl-5-hydroxy-6-methoxy-1,4-benzoquinol in the cytosol. _2-Octaprenyl-3-methyl-6-methoxy-1,4-benzoquinol hydroxylase, encoded by ubiF [b0662].
- 2-Octaprenyl-3-methyl-5-hydroxy-6-methoxy-1,4-benzoquinol + S-Adenosyl-L-methionine → S-Adenosyl-L-homocysteine + H+ + Ubiquinol-8 in the cytosol. _3-Dimethylubiquinonol 3-methyltransferase (EC 2.1.1.64), encoded by ubiG [b2232].
- L-Aspartate + H+ → beta-Alanine + CO2 in the cytosol. aspartate 1-decarboxylase (EC 4.1.1.11, 4.1.1.15), encoded by panD [b0131].
- beta-Alanine + ATP + (R)-Pantoate → AMP + H+ + (R)-Pantothenate + Diphosphate in the cytosol. pantothenate synthase (EC 6.3.2.1), encoded by panC [b0133].
- ATP + (R)-Pantothenate → D-4'-Phosphopantothenate + ADP + H+ in the cytosol. pantothenate kinase (EC 2.7.1.33), encoded by coaA [b3974].
- D-4'-Phosphopantothenate + CTP + L-Cysteine → N-((R)-4-Phosphopantothenoyl)-L-cysteine + CMP + H+ + Diphosphate in the cytosol. phosphopantothenate-cysteine ligase (EC 6.3.2.5), encoded by unknown gene.
- N-((R)-4-Phosphopantothenoyl)-L-cysteine + H+ → CO2 + Pantetheine 4'-phosphate in the cytosol. phosphopantothenoylcysteine decarboxylase (EC 4.1.1.36), encoded by unknown gene.
- ATP + H+ + Pantetheine 4'-phosphate → Dephospho-CoA + Diphosphate in the cytosol. pantetheine-phosphate adenylyltransferase (EC 2.7.7.3), encoded by coaD [b3634].
- ATP + Dephospho-CoA → ADP + Coenzyme A + H+ in the cytosol. dephospho-CoA kinase (EC 2.7.1.24), encoded by unknown gene.
- H2O + Isochorismate → 2,3-Dihydro-2,3-dihydroxybenzoate + Pyruvate in the cytosol. isochorismatase (EC 3.3.2.1), encoded by entB [b0595].
- 2,3-Dihydro-2,3-dihydroxybenzoate + Nicotinamide adenine dinucleotide ⇌ 2,3-Dihydroxybenzoate + H+ + Nicotinamide adenine dinucleotide - reduced in the cytosol. _2,3-dihydro-2,3-dihydroxybenzoate dehydrogenase (EC 1.3.1.28), encoded by entA [b0596].
- 2,3-Dihydroxybenzoate + ATP ⇌ (2,3-Dihydroxybenzoyl)adenylate + Diphosphate in the cytosol. _2,3-dihydroxybenzoate adenylate synthase (EC 2.7.7.58), encoded by entE [b0594].
- 3 (2,3-Dihydroxybenzoyl)adenylate + 3 L-seryl-AMP → 6 AMP + Enterochelin + 6 H+ in the cytosol. enterochelin synthase, encoded by entD [b0583].
- GTP + H2O → 2-Amino-4-hydroxy-6-(erythro-1,2,3-trihydroxypropyl)dihydropteridine triphosphate + Formate in the cytosol. GTP cyclohydrolase I (EC 3.5.4.16), encoded by folE [b2153].
- 2-Amino-4-hydroxy-6-(erythro-1,2,3-trihydroxypropyl)dihydropteridine triphosphate + H2O → Dihydroneopterin monophosphate + H+ + Diphosphate in the cytosol. Dihydroneopterin triphosphate pyrophosphatase (EC 3.6.1.67), encoded by mutT [b0099] or nudB [b1865].
- Dihydroneopterin monophosphate + H2O → Dihydroneopterin + Phosphate in the cytosol. Dihydroneopterin monophosphate dephosphorylase (EC 3.6.1, 3.6.1.-), encoded by unknown gene.
- ATP + 1-deoxy-D-xylulose → ADP + 1-deoxy-D-xylulose 5-phosphate + H+ in the cytosol. _1-Deoxy-D-xylulose kinase (EC 2.7.1), encoded by xylB [b3564].
- H+ + 1-hydroxy-2-methyl-2-(E)-butenyl 4-diphosphate + Nicotinamide adenine dinucleotide - reduced → H2O + Isopentenyl diphosphate + Nicotinamide adenine dinucleotide in the cytosol. _1-hydroxy-2-methyl-2-(E)-butenyl 4-diphosphate reductase (ipdp) (EC 1.17.1.2), encoded by ispH [b0029].
- Geranyl diphosphate + Isopentenyl diphosphate → Farnesyl diphosphate + Diphosphate in the cytosol. geranyltranstransferase (EC 2.5.1.10), encoded by ispA [b0421].
- Farnesyl diphosphate + 5 Isopentenyl diphosphate → all-trans-Octaprenyl diphosphate + 5 Diphosphate in the cytosol. Octaprenyl pyrophosphate synthase (EC 2.5.1.90), encoded by ispB [b3187].
- Farnesyl diphosphate + 8 Isopentenyl diphosphate → 8 Diphosphate + Undecaprenyl diphosphate in the cytosol. Undecaprenyl diphosphate synthase (EC 2.5.1, 2.5.1.31, 2.5.1.), encoded by ispU [b0174].
- Farnesyl diphosphate + H2O + Protoheme → Heme O + Diphosphate in the cytosol. Heme O synthase (EC 2.5.1.-), encoded by cyoE [b0428].
- Dimethylallyl diphosphate + Isopentenyl diphosphate → Geranyl diphosphate + Diphosphate in the cytosol. dimethylallyltranstransferase (EC 2.5.1.1), encoded by ispA [b0421].
- L-Aspartate + O2 → Hydrogen peroxide + Iminoaspartate in the cytosol. L-aspartate oxidase (EC 1.4.3.16), encoded by nadB [b2574].
- 4-Methyl-5-(2-hydroxyethyl)-thiazole + ATP → 4-Methyl-5-(2-phosphoethyl)-thiazole + ADP + H+ in the cytosol. hydroxyethylthiazole kinase (EC 2.7.1.50), encoded by thiM [b2104].
- d-biotin d-sulfoxide + H+ + Nicotinamide adenine dinucleotide phosphate - reduced → Biotin + H2O + Nicotinamide adenine dinucleotide phosphate in the cytosol. Biotin sulfoxide reductase (EC 1.-.-.-), encoded by bisC [b3551].
- H2O + Nicotinamide adenine dinucleotide → AMP + 2 H+ + NMN in the cytosol. NAD diphosphatase (EC 3.6.1.22, 3.6.1.9), encoded by ligA [b2411].
- ATP + H+ + NMN → Nicotinamide adenine dinucleotide + Diphosphate in the cytosol. nicotinamide-nucleotide adenylyltransferase (EC 2.7.7.1, 2.7.7.18), encoded by nadD [b0639].
- H2O + NMN → H+ + Nicotinamide + alpha-D-Ribose 5-phosphate in the cytosol. NMN nucleosidase (EC 3.2.2.14), encoded by unknown gene.
- H2O + Nicotinamide → Nicotinate + Ammonium in the cytosol. nicotinamidase (EC 3.5.1.19), encoded by pncA [b1768].
- H2O + NMN → Ammonium + Nicotinate D-ribonucleotide in the cytosol. nicotinamide-nucleotide amidase (EC 3.5.1.42), encoded by unknown gene.
- L-Aspartate + Ubiquinone-8 → Iminoaspartate + Ubiquinol-8 in the cytosol. L-aspartate oxidase, encoded by nadB [b2574].
- H2O + Nicotinamide adenine dinucleotide phosphate → Nicotinamide adenine dinucleotide + Phosphate in the cytosol. NADP phosphatase (EC 3.1.3.-, 3.1.3.1, 3.1.3.2), encoded by unknown gene.
- ATP + Deamino-NAD+ + Ammonium → AMP + H+ + Nicotinamide adenine dinucleotide + Diphosphate in the cytosol. NAD synthase (nh3) (EC 6.3.1.5, 6.3.5.1), encoded by nadE [b1740].
- ATP + H+ + L-Serine ⇌ Diphosphate + L-seryl-AMP in the cytosol. (L-seryl)adenylate synthase, encoded by entF [b0586].
- D-Ribulose 5-phosphate → 3,4-dihydroxy-2-butanone 4-phosphate + Formate + H+ in the cytosol. _3,4-Dihydroxy-2-butanone-4-phosphate synthase (EC 4.1.99.12), encoded by ribB [b3041].
- 4-(1-D-Ribitylamino)-5-aminouracil + 3,4-dihydroxy-2-butanone 4-phosphate → 6,7-Dimethyl-8-(1-D-ribityl)lumazine + 2 H2O + Phosphate in the cytosol. riboflavin synthase (EC 2.5.1.78, 2.5.1.9), encoded by ribC [b1662].
- 2 6,7-Dimethyl-8-(1-D-ribityl)lumazine → 4-(1-D-Ribitylamino)-5-aminouracil + Riboflavin in the cytosol. riboflavin synthase (EC 2.5.1.9), encoded by ribE [b0415].
- ATP + Riboflavin → ADP + FMN + H+ in the cytosol. riboflavin kinase (EC 2.7.1.26), encoded by ribF [b0025].
- ATP + FMN + H+ → Flavin adenine dinucleotide oxidized + Diphosphate in the cytosol. FMN adenylyltransferase (EC 2.7.7.2), encoded by ribF [b0025].
- 5-amino-1-(5-phospho-D-ribosyl)imidazole + H2O → 4-Amino-2-methyl-5-phosphomethylpyrimidine + 2 Formate + 4 H+ in the cytosol. _4-amino-2-methyl-5-phosphomethylpyrimidine synthetase, encoded by thiC [b3994].
- 4-Amino-2-methyl-5-phosphomethylpyrimidine + ATP → 2-Methyl-4-amino-5-hydroxymethylpyrimidine diphosphate + ADP in the cytosol. phosphomethylpyrimidine kinase (EC 2.7.4.7), encoded by thiD [b2103].
- ATP + Cobinamide + H2O ⇌ Adenosyl cobinamide + Phosphate + Diphosphate in the cytosol. Cobinamide adenyltransferase, encoded by btuR [b1270].
- Adenosyl cobinamide + ATP → Adenosyl cobinamide phosphate + ADP + H+ in the cytosol. Adenosyl cobinamide kinase (EC 2.7.1.156), encoded by cobU [b1993].
- Adenosyl cobinamide phosphate + GTP + H+ → Adenosine-GDP-cobinamide + Diphosphate in the cytosol. Adenosyl cobinamide phosphate guanyltransferase (EC 2.7.7.62), encoded by cobU [b1993].
- 3-Methyl-2-oxobutanoate + H2O + 5,10-Methylenetetrahydrofolate → 2-Dehydropantoate + 5,6,7,8-Tetrahydrofolate in the cytosol. _3-methyl-2-oxobutanoate hydroxymethyltransferase (EC 2.1.2.11), encoded by panB [b0134].
- 2-Dehydropantoate + H+ + Nicotinamide adenine dinucleotide phosphate - reduced → Nicotinamide adenine dinucleotide phosphate + (R)-Pantoate in the cytosol. _2-dehydropantoate 2-reductase (EC 1.1.1.169), encoded by panE [b0425] or ilvC [b3774].
- 2 5-Amino-4-oxopentanoate → H+ + 2 H2O + Porphobilinogen in the cytosol. porphobilinogen synthase (EC 4.2.1.24), encoded by hemB [b0369].
- H2O + 4 Porphobilinogen → Hydroxymethylbilane + 4 Ammonium in the cytosol. hydroxymethylbilane synthase (EC 2.5.1.61, 4.3.1.8), encoded by hemC [b3805].
- Hydroxymethylbilane → H2O + Uroporphyrinogen III in the cytosol. uroporphyrinogen-III synthase (EC 4.2.1.75), encoded by hemD [b3804].
- 2 S-Adenosyl-L-methionine + Uroporphyrinogen III → 2 S-Adenosyl-L-homocysteine + dihydrosirohydrochlorin + H+ in the cytosol. uroporphyrinogen methyltransferase (EC 2.1.1.107), encoded by hemX [b3803] or cysG [b3368].
- dihydrosirohydrochlorin + Nicotinamide adenine dinucleotide → H+ + Nicotinamide adenine dinucleotide - reduced + sirohydrochlorin in the cytosol. sirohydrochlorin dehydrogenase (NAD) (EC 1.3.1.76), encoded by cysG [b3368].
- Fe2+ + sirohydrochlorin → 3 H+ + Siroheme in the cytosol. sirohydrochlorin ferrochetalase (EC 4.99.1.4), encoded by cysG [b3368].
- 4 H+ + Uroporphyrinogen III → 4 CO2 + Coproporphyrinogen III in the cytosol. uroporphyrinogen decarboxylase (uroporphyrinogen III) (EC 4.1.1.37), encoded by hemE [b3997].
- Coproporphyrinogen III + 2 H+ + O2 → 2 CO2 + 2 H2O + Protoporphyrinogen IX in the cytosol. coproporphyrinogen oxidase (O2 required) (EC 1.3.3.3), encoded by hemF [b2436].
- 1.5 O2 + Protoporphyrinogen IX → 3 H2O + Protoporphyrin in the cytosol. protoporphyrinogen oxidase (aerobic) (EC 1.3.3.4), encoded by hemG [b3850].
- Fe2+ + Protoporphyrin → 2 H+ + Protoheme in the cytosol. Ferrochelatase (EC 4.99.1.1), encoded by hemH [b0475].
- apoprotein + Coenzyme A → acyl carrier protein + H+ + Adenosine 3',5'-bisphosphate in the cytosol. acyl-carrier protein synthase (EC 2.7.8.7), encoded by acpS [b2563].
- ATP + Nicotinamide adenine dinucleotide → ADP + H+ + Nicotinamide adenine dinucleotide phosphate in the cytosol. NAD kinase (EC 2.7.1.23), encoded by nadK [b2615].
- L-Aspartate + Fumarate → Iminoaspartate + Succinate in the cytosol. L-aspartate oxidase (EC 1.5.99), encoded by nadB [b2574].
- 4-Amino-5-hydroxymethyl-2-methylpyrimidine + ATP → 4-Amino-2-methyl-5-phosphomethylpyrimidine + ADP + H+ in the cytosol. hydroxymethylpyrimidine kinase (ATP) (EC 2.7.1.49), encoded by thiD [b2103] or pdxK [b2418].
- H2O + Nicotinamide adenine dinucleotide → AMP + 2 H+ + NMN in the extraorganism. NAD diphosphatase (extracellular) (EC 3.6.1.22, 3.6.1.9), encoded by unknown gene.
- H+ + 1-hydroxy-2-methyl-2-(E)-butenyl 4-diphosphate + Nicotinamide adenine dinucleotide - reduced → Dimethylallyl diphosphate + H2O + Nicotinamide adenine dinucleotide in the cytosol. _1-hydroxy-2-methyl-2-(E)-butenyl 4-diphosphate reductase (dmpp) (EC 1.17.1.2), encoded by ispH [b0029].
- GTP + 3 H2O → 2,5-Diamino-6-(ribosylamino)-4-(3H)-pyrimidinone 5'-phosphate + Formate + 2 H+ + Diphosphate in the cytosol. GTP cyclohydrolase II (25drapp) (EC 3.5.4.25), encoded by ribA [b1277].
- 2,5-Diamino-6-(ribosylamino)-4-(3H)-pyrimidinone 5'-phosphate + H+ + H2O → 5-Amino-6-(5'-phosphoribosylamino)uracil + Ammonium in the cytosol. diaminohydroxyphosphoribosylaminopryrimidine deaminase (25drapp) (EC 3.5.4.26), encoded by ribD [b0414].
- 5-Amino-6-(5'-phosphoribosylamino)uracil + H+ + Nicotinamide adenine dinucleotide phosphate - reduced → 5-Amino-6-(5'-phosphoribitylamino)uracil + Nicotinamide adenine dinucleotide phosphate in the cytosol. _5-amino-6-(5-phosphoribosylamino)uracil reductase (EC 1.1.1.193), encoded by ribD [b0414].
- 5-Amino-6-(5'-phosphoribitylamino)uracil + H2O → 4-(1-D-Ribitylamino)-5-aminouracil + Phosphate in the cytosol. pyrimidine phosphatase (EC 3.1.3.-, 3.1.3.104), encoded by unknown gene.
- d-biotin d-sulfoxide + H+ + Nicotinamide adenine dinucleotide - reduced → Biotin + H2O + Nicotinamide adenine dinucleotide in the cytosol. Biotin sulfoxide reductase, encoded by bisC [b3551].
- D-Erythrose 4-phosphate + H2O + Nicotinamide adenine dinucleotide ⇌ 4-Phospho-D-erythronate + 2 H+ + Nicotinamide adenine dinucleotide - reduced in the cytosol. Erythrose 4-phosphate dehydrogenase (EC 1.2.1.72), encoded by epd [b2927].
- 4-Phospho-D-erythronate + Nicotinamide adenine dinucleotide ⇌ H+ + Nicotinamide adenine dinucleotide - reduced + 2-Oxo-3-hydroxy-4-phosphobutanoate in the cytosol. Erythronate 4-phosphate (4per) dehydrogenase (EC 1.1.1.290), encoded by pdxB [b2320].
- 6-hydroxymethyl dihydropterin + ATP → 6-hydroxymethyl-dihydropterin pyrophosphate + AMP + H+ in the cytosol. _6-hydroxymethyl-dihydropterin pyrophosphokinase (EC 2.7.6.3), encoded by folK [b0142].

Subsystem: Cofactor and Prosthetic Group Biosynthesis